Cardiolipin Biosynthesis CL(8:0/i-13:0/a-15:0/a-25:0) (PW447431)

Organism: Mus musculus
Category: Metabolic
Propagated by homology from PW384771

Summary
Cardiolipin (CL) is an important component of the inner mitochondrial membrane where it constitutes about 20% of the total lipid composition. It is essential for the optimal function of numerous enzymes that are involved in mitochondrial energy metabolism (Wikipedia). Cardiolipin biosynthesis occurs mainly in the mitochondria, but there also exists an alternative synthesis route for CDP-diacylglycerol that takes place in the endoplasmic reticulum. This second route may supplement this pathway. All membrane-localized enzymes are coloured dark green in the image. First, dihydroxyacetone phosphate (or glycerone phosphate) from glycolysis is used by the cytosolic enzyme glycerol-3-phosphate dehydrogenase [NAD(+)] to synthesize sn-glycerol 3-phosphate. Second, the mitochondrial outer membrane enzyme glycerol-3-phosphate acyltransferase esterifies an acyl-group to the sn-1 position of sn-glycerol 3-phosphate to form 1-acyl-sn-glycerol 3-phosphate (lysophosphatidic acid or LPA). Third, the enzyme 1-acyl-sn-glycerol-3-phosphate acyltransferase converts LPA into phosphatidic acid (PA or 1,2-diacyl-sn-glycerol 3-phosphate) by esterifying an acyl-group to the sn-2 position of the glycerol backbone. PA is then transferred to the inner mitochondrial membrane to continue cardiolipin synthesis. Fourth, magnesium-dependent phosphatidate cytidylyltransferase catalyzes the conversion of PA into CDP-diacylglycerol. Fifth, CDP-diacylglycerol--glycerol-3-phosphate 3-phosphatidyltransferase synthesizes phosphatidylglycerophosphate (PGP). Sixth, phosphatidylglycerophosphatase and protein-tyrosine phosphatase dephosphorylates PGP to form phosphatidylglycerol (PG). Last, cardiolipin synthase catalyzes the synthesis of cardiolipin by transferring a phosphatidyl group from a second CDP-diacylglycerol to PG. It requires a divalent metal cation cofactor.

Reactions among these elements
1. Dihydroxyacetone phosphate + NADH => Glycerol 3-phosphate + NAD; enzyme: Glycerol-3-phosphate dehydrogenase [NAD(+)], cytoplasmic (Gpd1)
2. Octanoyl-CoA + Glycerol 3-phosphate => Coenzyme A + LysoPA(8:0/0:0); enzyme: Glycerol-3-phosphate acyltransferase (Gpam)
3. LysoPA(8:0/0:0) + Isotridecanoyl-CoA => Coenzyme A + PA(8:0/i-13:0); enzyme: 1-Acyl-sn-glycerol-3-phosphate acyltransferase epsilon

Proteins
Glycerol-3-phosphate dehydrogenase [NAD(+)], cytoplasmic (Gpd1, P13707); Glycerol-3-phosphate dehydrogenase [NAD(+)], cytoplasmic (Gpd1, Q5DTS5); 1-Acyl-sn-glycerol-3-phosphate acyltransferase epsilon (Agpat5, Q9D1E8); 1-acyl-sn-glycerol-3-phosphate acyltransferase epsilon (Agpat5, Q8CGN6); Phosphatidate cytidylyltransferase 2 (Cds2, Q99L43); Phosphatidate cytidylyltransferase 2 (Cds2, Q6NSU1); CDP-diacylglycerol--glycerol-3-phosphate 3-phosphatidyltransferase, mitochondrial (Pgs1, Q8BHF7); CDP-diacylglycerol--glycerol-3-phosphate 3-phosphatidyltransferase, mitochondrial (Pgs1, Q8R4R7); Phosphatidylglycerophosphatase and protein-tyrosine phosphatase 1 (Ptpmt1, Q66GT5); Phosphatidylglycerophosphatase and protein-tyrosine phosphatase 1 (Ptpmt1, Q9D622); Glycerol-3-phosphate acyltransferase; Cardiolipin synthase

Genes in the diagram
Gpam, Crls1

Metabolites
CDP-DG(a-15:0/a-25:0); Coenzyme A; Cytidine monophosphate; Cytidine triphosphate; Dihydroxyacetone phosphate; Glycerol 3-phosphate; Hydrogen Ion; Isotridecanoyl-CoA; LysoPA(8:0/0:0); NAD; NADH; Octanoyl-CoA; PA(8:0/i-13:0); PG(16:0/16:0); Phosphate; Pyrophosphate; Water